Vitamin B12 metabolism in Blastococcus massiliensis AP3
Subsystem of AGORA 1.03 Blastococcus massiliensis AP3, a genome-scale metabolic model of Blastococcus massiliensis AP3. It holds 29 reactions and 19 genes.

1. Cobinamide adenyltransferase, EC 2.5.1.17
   ATP + Cobinamide + H+ <=> Adenosyl cobinamide + triphosphate(5-)  (cytosol)
   Genes: g.208017.CDS.1144 or g.208017.CDS.340

2. Adenosyl cobinamide kinase, EC 2.7.1.156
   Adenosyl cobinamide + ATP => Adenosyl cobinamide phosphate + ADP + H+  (cytosol)
   Genes: g.208017.CDS.976

3. Adenosyl cobinamide phosphate guanyltransferase, EC 2.7.7.62
   Adenosyl cobinamide phosphate + GTP + H+ => Adenosine-GDP-cobinamide + Diphosphate  (cytosol)
   Genes: g.208017.CDS.976

4. Adenosylcobalamin 5-phosphate synthase, EC 2.7.8.26
   Adenosine-GDP-cobinamide + N1-(alpha-D-ribosyl)-5,6-dimethylbenzimidazole => Adenosylcobalamin + GMP + H+  (cytosol)
   Genes: g.208017.CDS.1168

5. Adenosyl cobinamide kinase (GTP)
   Adenosyl cobinamide + GTP => Adenosyl cobinamide phosphate + GDP + H+  (cytosol)
   Genes: g.208017.CDS.976

6. precorrin-2 C20-methyltransferase, EC 2.1.1.151
   S-Adenosyl-L-methionine + cobalt-precorrin 2 => S-Adenosyl-L-homocysteine + cobalt-precorrin 3 + H+  (cytosol)
   Genes: g.208017.CDS.560

7. S adenosyl L methionine precorrin 1 C methyltransferase
   S-Adenosyl-L-methionine + Precorrin 1 <=> S-Adenosyl-L-homocysteine + dihydrosirohydrochlorin  (cytosol)
   Genes: g.208017.CDS.966 or g.208017.CDS.2430 or g.208017.CDS.1531

8. S adenosyl L methionine uroporphyrinogen III C methyltransferase
   S-Adenosyl-L-methionine + Uroporphyrinogen III <=> S-Adenosyl-L-homocysteine + H+ + Precorrin 1  (cytosol)
   Genes: g.208017.CDS.966 or g.208017.CDS.2430 or g.208017.CDS.1531

9. precorrin-2 C20-methyltransferase, EC 2.1.1.130
   S-Adenosyl-L-methionine + dihydrosirohydrochlorin => S-Adenosyl-L-homocysteine + H+ + Precorrin 3 A  (cytosol)
   Genes: g.208017.CDS.560

10. Cobalamin biosynthesis protein CobG
   H+ + 0.5 O2 + Precorrin 3 A <=> Precorrin 3B  (cytosol)
   Genes: g.208017.CDS.328

11. precorrin-3B C17-methyltransferase, EC 2.1.1.131
   S-Adenosyl-L-methionine + Precorrin 3B => S-Adenosyl-L-homocysteine + 3 H+ + Precorrin 4  (cytosol)
   Genes: g.208017.CDS.560 or g.208017.CDS.649

12. precorrin-4 C11-methyltransferase, EC 2.1.1.133
   S-Adenosyl-L-methionine + Precorrin 4 => S-Adenosyl-L-homocysteine + H+ + Precorrin 5  (cytosol)
   Genes: g.208017.CDS.908

13. precorrin-3B C17-methyltransferase, EC 2.1.1.131
   S-Adenosyl-L-methionine + cobalt-precorrin 3 => S-Adenosyl-L-homocysteine + cobalt-precorrin 4  (cytosol)
   Genes: g.208017.CDS.649 or g.208017.CDS.560

14. precorrin-4 C11-methyltransferase, EC 2.1.1.133
   S-Adenosyl-L-methionine + cobalt-precorrin 4 => S-Adenosyl-L-homocysteine + cobalt-precorrin 5 + H+  (cytosol)
   Genes: g.208017.CDS.908

15. Precorrin-5 C1-methyltransferase, step 1
   cobalt-precorrin 5 + H2O => acetaldehyde + Cobalt-precorrin-5b + H+  (cytosol)
   Genes: g.208017.CDS.649 or g.208017.CDS.783

16. Precorrin-5 C1-methyltransferase, step 2
   S-Adenosyl-L-methionine + Cobalt-precorrin-5b => S-Adenosyl-L-homocysteine + cobalt-precorrin 6  (cytosol)
   Genes: g.208017.CDS.753

17. precorrin-6A reductase, EC 1.3.1.54
   cobalt-precorrin 6 + H+ + NADPH => cobalt-dihydro-precorrin 6 + NADP+  (cytosol)
   Genes: g.208017.CDS.712

18. precorrin-6Y C5,15-methyltransferase (decarboxylating), EC 2.1.1.132
   2 S-Adenosyl-L-methionine + cobalt-dihydro-precorrin 6 => 2 S-Adenosyl-L-homocysteine + CO2 + cobalt-precorrin 8 + H+  (cytosol)
   Genes: g.208017.CDS.17

19. precorrin-8X methylmutase, EC 5.4.99.60
   cobalt-precorrin 8 <=> Cobyrinate  (cytosol)
   Genes: g.208017.CDS.495

20. Cob(II)yrinate a,c-diamide synthase (glutamine-hydrolysing)
   2 ATP + Cobyrinate + 2 L-glutamine + H2O => 2 ADP + Cob(II)yrinate a,c diamide + 2 L-glutamate(1-) + H+ + Diphosphate  (cytosol)
   Genes: g.208017.CDS.1

21. cob(I)yrinic acid a,c-diamide adenosyltransferase, EC 2.5.1.17
   ATP + Cob(I)yrinate a,c diamide + H+ => Adenosyl cobyrinate diamide + triphosphate(5-)  (cytosol)
   Genes: g.208017.CDS.1144 or g.208017.CDS.340

22. adenosylcobyric acid synthase (glutamine-hydrolysing), EC 6.3.5.10
   Adenosyl cobyrinate diamide + 4 ATP + 4 L-glutamine + 4 H2O => adenosyl-cobyric acid + 4 ADP + 4 L-glutamate(1-) + 4 H+ + 4 phosphate  (cytosol)
   Genes: g.208017.CDS.166

23. precorrin-6A reductase, EC 1.3.1.54
   H+ + NADPH + Precorrin 6A => NADP+ + Precorrin 6B  (cytosol)
   Genes: g.208017.CDS.712

24. precorrin-6Y C5,15-methyltransferase (decarboxylating), EC 2.1.1.132
   2 S-Adenosyl-L-methionine + Precorrin 6B => 2 S-Adenosyl-L-homocysteine + CO2 + 2 H+ + Precorrin 8  (cytosol)
   Genes: g.208017.CDS.17 or g.208017.CDS.17

25. precorrin-8X methylmutase, EC 5.4.99.61
   H+ + Precorrin 8 => Hydrogenobyrinate  (cytosol)
   Genes: g.208017.CDS.495

26. Hydrogenobyrinate  <=> Hydrogenobyrinate a,c diamide
   2 ATP + 2 L-glutamine + H2O + Hydrogenobyrinate => 2 ADP + 2 L-glutamate(1-) + H+ + Hydrogenobyrinate a,c diamide + Diphosphate  (cytosol)
   Genes: g.208017.CDS.1

27. alpha-ribazole 5-phosphate phosphatase, EC 3.1.3.73
   N1-(5-Phospho-alpha-D-ribosyl)-5,6-dimethylbenzimidazole + H2O => phosphate + N1-(alpha-D-ribosyl)-5,6-dimethylbenzimidazole  (cytosol)
   Genes: unknown gene

28. sirohydrochlorin ferrochelatase, EC 4.99.1.4
   Fe2+ + sirohydrochlorin => 3 H+ + Siroheme  (cytosol)
   Genes: g.208017.CDS.1531 or g.208017.CDS.966

29. threonine-phosphate decarboxylase
   H+ + L-Threonine O-3-phosphate => D-1-Aminopropan-2-ol O-phosphate + CO2  (cytosol)
   Genes: g.208017.CDS.568

Genes: g.208017.CDS.976, g.208017.CDS.166, g.208017.CDS.1168, g.208017.CDS.1144, g.208017.CDS.340, g.208017.CDS.560, g.208017.CDS.649, g.208017.CDS.908, g.208017.CDS.783, g.208017.CDS.753, g.208017.CDS.17, g.208017.CDS.712, g.208017.CDS.495, g.208017.CDS.1, g.208017.CDS.966, g.208017.CDS.2430, g.208017.CDS.1531, g.208017.CDS.328, g.208017.CDS.568